One subsystem of AGORA2 Streptococcus agalactiae CCUG 28551, a genome-scale metabolic model of Streptococcus agalactiae CCUG 28551, version 2.01: 4 reactions and 4 genes.

reaction | equation | compartment | EC | gene rule | PMID
GTP Cyclohydrolase I | GTP + Water => 7,8-dihydroneopterin 3-triphosphate(4-) + Formate + proton | cytosol | 3.5.4.16 | 1105254.3.115_1.peg | -
Tetrahydrobiopterin-4A-Carbinolamine Dehydratase | 4a-hydroxytetrahydrobiopterin => 6,7-dihydrobiopterin + Water | cytosol | - | WP_000403391.1 | -
6, 7-Dihydropteridine Reductase | 6,7-dihydrobiopterin + proton + Nicotinamide adenine dinucleotide - reduced => Nicotinamide adenine dinucleotide + 5,6,7,8-tetrahydrobiopterin | cytosol | 1.5.1.34 | SAG0054_RS112190 or SAG0054_RS117720 | -
NADPH:6, 7-Dihydropteridine Oxidoreductase Ec:1.5.1.34 | 6,7-dihydrobiopterin + proton + Nicotinamide adenine dinucleotide phosphate - reduced => Nicotinamide adenine dinucleotide phosphate + 5,6,7,8-tetrahydrobiopterin | cytosol | - | SAG0054_RS112190 or SAG0054_RS117720 | -

Subsystem: Tetrahydrobiopterin metabolism